Pantoea.dispersa_B_model (LanCong07/maize): Transport, Outer Membrane
Organism: Pantoea dispersa
7 reactions and 1 gene.
The model file names no subsystems; reactions are grouped by the subsystem or pathway that their identifiers have in BiGG, VMH, KEGG or MetaCyc, so a group may be only a fragment of its pathway.

1. Chloramphenicol transport via TolC system
   Chloramphenicol [periplasm] + H+ [periplasm] → Chloramphenicol [extracellular space] + H+ [cytosol]
   Genes: bin2_fa_16

2. Doxorubicin transport via TolC system
   Doxorubicin [periplasm] + H+ [periplasm] → Doxorubicin [extracellular space] + H+ [cytosol]
   Genes: bin2_fa_16

3. Fusidic acid transport via TolC system
   Fusidic acid [periplasm] + H+ [periplasm] → Fusidic acid [extracellular space] + H+ [cytosol]
   Genes: bin2_fa_16

4. Tetracycline transport via TolC system
   H+ [periplasm] + Tetracycline [periplasm] → H+ [cytosol] + Tetracycline [extracellular space]
   Genes: bin2_fa_16

5. Novobiocin transport via diffusion (extracellular to periplasm)
   Novobiocin [extracellular space] ⇌ Novobiocin [periplasm]
   Genes: none (spontaneous)

6. Novobiocin transport via TolC system
   H+ [periplasm] + Novobiocin [periplasm] → H+ [cytosol] + Novobiocin [extracellular space]
   Genes: bin2_fa_16

Boundary reactions, extracellular space, both ways: L-Homocysteine.